One subsystem of Pseudomonas_aeruginosa_M37351_SEED_model (liaochen1988/Source_code_for_Pseudomonas_Metabolomics_Paper), a genome-scale metabolic model of Pseudomonas aeruginosa: 7 reactions and 10 genes.
The model file names no subsystems; reactions are grouped by the subsystem or pathway that their identifiers have in BiGG, VMH, KEGG or MetaCyc, so a group may be only a fragment of its pathway.

- H2O + Taurochenodeoxycholate <=> Taurine + Chenodiol in the cytosol_0. chenodeoxycholoyltaurine amidohydrolase (EC 3.5.1.24, 3.5.1.74), encoded by fig|287.6623.peg.1734 or fig|287.6623.peg.6474 or fig|287.6623.peg.6530 or fig|287.6623.peg.5910.
- H2O + Taurocholate <=> Taurine + Cholate in the cytosol_0. Taurocholate amidohydrolase (EC 3.5.1.24), encoded by fig|287.6623.peg.6530 or fig|287.6623.peg.6474 or fig|287.6623.peg.5910 or fig|287.6623.peg.1734.
- H2O + Choloyl-CoA <=> CoA + 2 H+ + Cholate in the cytosol_0. choloyl-CoA hydrolase (EC 3.1.2.27), encoded by fig|287.6623.peg.1667.
- H2O + Glycocholate <=> Glycine + Cholate in the cytosol_0. Glycocholate amidohydrolase (EC 3.5.1.24), encoded by fig|287.6623.peg.6530 or fig|287.6623.peg.6474 or fig|287.6623.peg.5910 or fig|287.6623.peg.1734.
- H2O + Glycochenodeoxycholate <=> Glycine + Chenodiol in the cytosol_0. Glycochenodeoxycholate amidohydrolase (EC 3.5.1.24), encoded by fig|287.6623.peg.1734 or fig|287.6623.peg.6530 or fig|287.6623.peg.6474 or fig|287.6623.peg.5910.
- NAD + 3alpha,7alpha,12alpha,24-Tetrahydroxy-5beta-cholestanoyl-CoA <=> NADH + H+ + 3alpha,7alpha,12alpha-Trihydroxy-5beta-24-oxocholestanoyl-CoA in the cytosol_0. 3alpha 7alpha 12alpha 24 tetrahydroxy 5beta cholestanoyl CoA NAD oxidoreductase (EC 1.1.1.35), encoded by fig|287.6623.peg.4433 or fig|287.6623.peg.3870 or fig|287.6623.peg.2629 or fig|287.6623.peg.6165 or fig|287.6623.peg.2747.
- NAD + 3alpha,7alpha,24-Trihydroxy-5beta-cholestanoyl-CoA <=> NADH + H+ + 3alpha,7alpha-Dihydroxy-5beta-24-oxocholestanoyl-CoA in the cytosol_0. 3alpha 7alpha 24 trihydroxy 5beta cholestanoyl CoA NAD oxidoreductase (EC 1.1.1.35), encoded by fig|287.6623.peg.6165 or fig|287.6623.peg.2629 or fig|287.6623.peg.3870 or fig|287.6623.peg.2747 or fig|287.6623.peg.4433.

Genes: fig|287.6623.peg.1734, fig|287.6623.peg.6474, fig|287.6623.peg.6530, fig|287.6623.peg.5910, fig|287.6623.peg.1667, fig|287.6623.peg.4433, fig|287.6623.peg.3870, fig|287.6623.peg.2629, fig|287.6623.peg.6165, fig|287.6623.peg.2747

Subsystem: Primary bile acid biosynthesis